One subsystem of YL44 (AGStecher/OMM12-Resource), a genome-scale metabolic model of Akkermansia muciniphila: 3 reactions and 1 gene.

- UDP-glucose <-> UDP-galactose in the cytosol. UDPglucose 4-epimerase (EC 5.1.3.2), encoded by QQR33262_1.
- UDP-N-acetylglucosamine <-> UDP-N-acetyl-D-galactosamine in the cytosol. UDP-N-acetyl-D-glucosamine 4-epimerase (EC 5.1.3.2), encoded by QQR33262_1.
- dTDPglucose <-> dTDP-galactose in the cytosol. dTDPglucose 4-epimerase (EC 5.1.3.2), encoded by QQR33262_1.

Subsystem: mycolyl-arabinogalactan-peptidoglycan complex biosynthesis